A KEGG organism pathway
Organism: Turicibacter sp. KK003 (Prokaryotes > Bacteria > other Bacillota > Turicibacter)
Genes are placed on KEGG's reference pathway by orthology. The organism may not use every step.
Only part of this genome's gene assignments is listed here.

[Reactions]
* Pyruvate <=> Acetyl-CoA. 2 Reduced ferredoxin + Acetyl-CoA + CO2 + 2 H+ <=> 2 Oxidized ferredoxin + Pyruvate + CoA (R01196, EC 1.2.7.1). Catalysed by pyruvate-ferredoxin/flavodoxin oxidoreductase: nifJ (VXM77_08885).
* Pyruvate <=> Acetyl-CoA. Pyruvate + CoA + Oxidized flavodoxin <=> Acetyl-CoA + CO2 + Reduced flavodoxin (R10866, EC 1.2.8.1). Catalysed by pyruvate-ferredoxin/flavodoxin oxidoreductase: nifJ.
* Acetyl-CoA <=> Acetyl phosphate. Acetyl-CoA + Orthophosphate <=> CoA + Acetyl phosphate (R00230, EC 2.3.1.8). Catalysed by phosphate acetyltransferase: pta (VXM77_00630).
* Phosphoenolpyruvate => Pyruvate. ATP + Pyruvate <=> ADP + Phosphoenolpyruvate (R00200, EC 2.7.1.40). Catalysed by pyruvate kinase: pyk (VXM77_03405).
* Acetyl-CoA + Formate <=> Pyruvate. Acetyl-CoA + Formate <=> CoA + Pyruvate (R00212, EC 2.3.1.54). Catalysed by formate C-acetyltransferase: pflB (VXM77_00565).
* Acetyl-CoA => Malonyl-CoA. ATP + Acetyl-CoA + HCO3- <=> ADP + Orthophosphate + Malonyl-CoA (R00742, EC 6.4.1.2). Catalysed by acetyl-CoA carboxylase carboxyl transferase subunit beta: accD (VXM77_10935); acetyl-CoA carboxylase biotin carboxyl carrier protein: accB (VXM77_10945).
* Phosphoenolpyruvate => Pyruvate. Nucleoside triphosphate + Pyruvate <=> NDP + Phosphoenolpyruvate (R02320, EC 2.7.1.40). Catalysed by pyruvate kinase: pyk.
* (S)-Lactate <=> Pyruvate. (S)-Lactate + NAD+ <=> Pyruvate + NADH + H+ (R00703, EC 1.1.1.27). Catalysed by L-lactate dehydrogenase: VXM77_10100.
* Acetaldehyde <=> Acetyl-CoA. Acetaldehyde + CoA + NAD+ <=> Acetyl-CoA + NADH + H+ (R00228, EC 1.2.1.10). Catalysed by acetaldehyde dehydrogenase / alcohol dehydrogenase: adhE (VXM77_01235), adhE (VXM77_08420).
* Ethanol <=> Acetaldehyde. Ethanol + NAD+ <=> Acetaldehyde + NADH + H+ (R00754, EC 1.1.1.1). Catalysed by acetaldehyde dehydrogenase / alcohol dehydrogenase: adhE.

The pathway described above: Pyruvate metabolism - Turicibacter sp. KK003
KEGG pathway tuk00620
Class: Metabolism > Carbohydrate metabolism

[Modules complete in this genome]
* Phosphate acetyltransferase-acetate kinase pathway, acetyl-CoA => acetate (M00579)
* Pyruvate oxidation, pyruvate => acetyl-CoA (M00307)
